SRR9205657.asm1 (Gibbons-Lab/2021_microbiome_course_data): Xylan Metabolism
Organism: an organism or community that the file does not name
5 reactions and 4 genes.
The model file names no subsystems; reactions are grouped by the subsystem or pathway that their identifiers have in BiGG, VMH, KEGG or MetaCyc, so a group may be only a fragment of its pathway.

1. Alpha-glucuronidase, de-branching xylan (GLCURS1)
   H2O + Xylan (4 backbone units, 1 glcur side chain) ⇌ D-Glucuronate + Xylotetraose  (cytosol)
   Genes: k141_97_125

2. Exo-xylosidase (XYLOS1)
   3 H2O + Xylotetraose ⇌ 4 D-Xylose  (cytosol)
   Genes: k141_106_37 or k141_4_5

3. Exo-xylosidase (XYLOS2)
   2 H2O + Xylotriose ⇌ 3 D-Xylose  (cytosol)
   Genes: k141_106_37 or k141_4_5

4. Exo-xylosidase (XYLOS3)
   H2O + Xylobiose ⇌ 2 D-Xylose  (cytosol)
   Genes: k141_106_37 or k141_4_5

5. Xylanase (endo-acting) (extracellular) (XYLe)
   H2O + Xylan (8 backbone units, 2 glcur side chain) → 2 Xylan (4 backbone units, 1 glcur side chain)  (extracellular space)
   Genes: k141_97_127